Pathway: 2-Oxocarboxylic acid metabolism - Phytophthora infestans
KEGG pathway pif01210
Organism: Phytophthora infestans (Eukaryotes > Protists > Stramenopiles > Oomycetes)
Genes are placed on KEGG's reference pathway by orthology. The organism may not use every step.
Class: Pathway map

Citrate cycle, first carbon oxidation, oxaloacetate => 2-oxoglutarate (module M00010, complete in this genome):
Step 1: Oxaloacetate + Acetyl-CoA => Citrate. Citrate + CoA <=> Acetyl-CoA + H2O + Oxaloacetate (R00351, EC 2.3.3.1). Catalysed by citrate synthase: PITG_02049.
Step 2: Citrate => Isocitrate. Citrate <=> cis-Aconitate + H2O (R01325, EC 4.2.1.3). Catalysed by aconitate hydratase: PITG_18048. Then: Isocitrate <=> cis-Aconitate + H2O (R01900, EC 4.2.1.3). Catalysed by aconitate hydratase: PITG_18048. Alternatively: Citrate <=> Isocitrate (R01324, EC 4.2.1.3). Catalysed by aconitate hydratase: PITG_18048.
Step 3: Isocitrate => 2-Oxoglutarate. Isocitrate + NADP+ <=> Oxalosuccinate + NADPH + H+ (R01899, EC 1.1.1.42). Catalysed by isocitrate dehydrogenase: PITG_07056, PITG_23158. Then: Oxalosuccinate <=> 2-Oxoglutarate + CO2 (R00268, EC 1.1.1.42). Catalysed by isocitrate dehydrogenase: PITG_07056, PITG_23158. Alternatively: Isocitrate + NADP+ <=> 2-Oxoglutarate + CO2 + NADPH + H+ (R00267, EC 1.1.1.42). Catalysed by isocitrate dehydrogenase: PITG_07056, PITG_23158.

Ornithine biosynthesis, glutamate => ornithine (module M00028, complete in this genome):
Step 1: L-Glutamate => N-Acetyl-L-glutamate. Acetyl-CoA + L-Glutamate <=> CoA + N-Acetyl-L-glutamate (R00259, EC 2.3.1.1). Catalysed by glutamate N-acetyltransferase / amino-acid N-acetyltransferase: PITG_04698; amino-acid N-acetyltransferase: PITG_01564.
Step 2: N-Acetyl-L-glutamate => N-Acetyl-L-glutamate 5-phosphate. ATP + N-Acetyl-L-glutamate <=> ADP + N-Acetyl-L-glutamate 5-phosphate (R02649, EC 2.7.2.8). Catalysed by N-acetyl-gamma-glutamyl-phosphate reductase / acetylglutamate kinase: PITG_03101.
Step 3: N-Acetyl-L-glutamate 5-phosphate => N-Acetyl-L-glutamate 5-semialdehyde. N-Acetyl-L-glutamate 5-semialdehyde + Orthophosphate + NADP+ <=> N-Acetyl-L-glutamate 5-phosphate + NADPH + H+ (R03443, EC 1.2.1.38). Catalysed by N-acetyl-gamma-glutamyl-phosphate reductase / acetylglutamate kinase: PITG_03101.
Step 4: N-Acetyl-L-glutamate 5-semialdehyde => N-Acetylornithine. N-Acetylornithine + 2-Oxoglutarate <=> N-Acetyl-L-glutamate 5-semialdehyde + L-Glutamate (R02283, EC 2.6.1.11). Catalysed by acetylornithine aminotransferase: PITG_12053.
Step 5: N-Acetylornithine => L-Ornithine. N-Acetylornithine + H2O <=> Acetate + L-Ornithine (R00669, EC 3.5.1.14, 3.5.1.16). Catalysed by acetylornithine deacetylase: PITG_05858, PITG_05861; aminoacylase: PITG_00028, PITG_00029, PITG_02852. Alternatively: N-Acetylornithine + L-Glutamate <=> L-Ornithine + N-Acetyl-L-glutamate (R02282, EC 2.3.1.35). Catalysed by glutamate N-acetyltransferase / amino-acid N-acetyltransferase: PITG_04698.

Valine/isoleucine biosynthesis, pyruvate => valine / 2-oxobutanoate => isoleucine (module M00019, partly present):
Step 1: Pyruvate => (S)-2-Acetolactate. (S)-2-Acetolactate + CO2 <=> 2 Pyruvate (R00226, EC 2.2.1.6). Catalysed by acetolactate synthase I/II/III large subunit: PITG_02740.
Step 2: (S)-2-Acetolactate <=> 3-Hydroxy-3-methyl-2-oxobutanoic acid (R05071, EC 1.1.1.86). Catalysed by ketol-acid reductoisomerase: PITG_02925.
Step 3: 3-Hydroxy-3-methyl-2-oxobutanoic acid => (R)-2,3-Dihydroxy-3-methylbutanoate. (R)-2,3-Dihydroxy-3-methylbutanoate + NADP+ <=> 3-Hydroxy-3-methyl-2-oxobutanoic acid + NADPH + H+ (R04440, EC 1.1.1.86). Catalysed by ketol-acid reductoisomerase: PITG_02925.
Alternative to steps 2-3: (S)-2-Acetolactate => (R)-2,3-Dihydroxy-3-methylbutanoate. (R)-2,3-Dihydroxy-3-methylbutanoate + NADP+ <=> (S)-2-Acetolactate + NADPH + H+ (R04439, EC 1.1.1.86). Catalysed by ketol-acid reductoisomerase: PITG_02925.
Step 4: (R)-2,3-Dihydroxy-3-methylbutanoate => 3-Methyl-2-oxobutanoic acid. (R)-2,3-Dihydroxy-3-methylbutanoate <=> 3-Methyl-2-oxobutanoic acid + H2O (R04441, EC 4.2.1.9). Catalysed by dihydroxy-acid dehydratase: PITG_20759, PITG_22685.
Step 5: 3-Methyl-2-oxobutanoic acid <=> L-Valine. L-Valine + 2-Oxoglutarate <=> 3-Methyl-2-oxobutanoic acid + L-Glutamate (R01214, EC 2.6.1.42). Catalysed by branched-chain amino acid aminotransferase: PITG_15449.
Step 6: New starting compound: 2-Oxobutanoate => (S)-2-Aceto-2-hydroxybutanoate. Pyruvate + 2-Oxobutanoate <=> (S)-2-Aceto-2-hydroxybutanoate + CO2 (R08648, EC 2.2.1.6). Catalysed by acetolactate synthase I/II/III large subunit: PITG_02740.
Step 7: (S)-2-Aceto-2-hydroxybutanoate <=> (R)-3-Hydroxy-3-methyl-2-oxopentanoate (R05069, EC 1.1.1.86). Catalysed by ketol-acid reductoisomerase: PITG_02925.
Step 8: (R)-3-Hydroxy-3-methyl-2-oxopentanoate => (R)-2,3-Dihydroxy-3-methylpentanoate. (R)-2,3-Dihydroxy-3-methylpentanoate + NADP+ <=> (R)-3-Hydroxy-3-methyl-2-oxopentanoate + NADPH + H+ (R05068, EC 1.1.1.86). Catalysed by ketol-acid reductoisomerase: PITG_02925.
Step 9: (R)-2,3-Dihydroxy-3-methylpentanoate => (S)-3-Methyl-2-oxopentanoic acid. (R)-2,3-Dihydroxy-3-methylpentanoate <=> (S)-3-Methyl-2-oxopentanoic acid + H2O (R05070, EC 4.2.1.9). Catalysed by dihydroxy-acid dehydratase: PITG_20759, PITG_22685.
Step 10: (S)-3-Methyl-2-oxopentanoic acid <=> L-Isoleucine. L-Isoleucine + 2-Oxoglutarate <=> (S)-3-Methyl-2-oxopentanoic acid + L-Glutamate (R02199, EC 2.6.1.42). Catalysed by branched-chain amino acid aminotransferase: PITG_15449.

Further reactions:
(Z)-But-1-ene-1,2,4-tricarboxylate => Homoisocitrate. Homoisocitrate <=> (Z)-But-1-ene-1,2,4-tricarboxylate + H2O (R04371, EC 4.2.1.36). Catalysed by homoaconitate hydratase: PITG_12462.
2-Oxoglutarate <=> L-Glutamate. L-Alanine + 2-Oxoglutarate <=> Pyruvate + L-Glutamate (R00258, EC 2.6.1.2). Catalysed by alanine transaminase: PITG_03593, PITG_03599.
Links 2-Oxoglutarate + L-Phenylalanine and L-Glutamate + Phenylpyruvate. L-Phenylalanine + 2-Oxoglutarate <=> Phenylpyruvate + L-Glutamate (R00694, EC 2.6.1.1). Catalysed by aspartate aminotransferase, mitochondrial: PITG_02256.
Links 2-Oxoglutarate + L-Tyrosine and L-Glutamate + 3-(4-Hydroxyphenyl)pyruvate. L-Tyrosine + 2-Oxoglutarate <=> 3-(4-Hydroxyphenyl)pyruvate + L-Glutamate (R00734, EC 2.6.1.1). Catalysed by aspartate aminotransferase, mitochondrial: PITG_02256.
2-Oxoglutarate => Succinyl-CoA. 2-Oxoglutarate + CoA + NAD+ <=> Succinyl-CoA + CO2 + NADH + H+ (R08549, EC 1.2.1.105). Catalysed by 2-oxoglutarate dehydrogenase E1 component: PITG_16966, PITG_19191; dihydrolipoyl dehydrogenase: PITG_15359, PITG_18935; 2-oxoglutarate dehydrogenase E2 component (dihydrolipoamide succinyltransferase): PITG_15705, PITG_22743.
2-Oxoadipate => Glutaryl-CoA. 2-Oxoadipate + CoA + NAD+ <=> Glutaryl-CoA + CO2 + NADH + H+ (R01933, EC 1.2.1.-). Catalysed by dihydrolipoyl dehydrogenase: PITG_15359, PITG_18935; 2-oxoglutarate dehydrogenase E2 component (dihydrolipoamide succinyltransferase): PITG_15705, PITG_22743; 2-oxoadipate dehydrogenase E1 component: PITG_00553, PITG_21517.
Pyruvate => Acetyl-CoA. Pyruvate + CoA + NAD+ <=> Acetyl-CoA + CO2 + NADH + H+ (R00209, EC 1.2.1.104). Catalysed by pyruvate dehydrogenase E1 component subunit alpha: PITG_03277; pyruvate dehydrogenase E1 component subunit beta: PITG_19161; dihydrolipoyl dehydrogenase: PITG_15359, PITG_18935; pyruvate dehydrogenase E2 component (dihydrolipoyllysine-residue acetyltransferase): PITG_06108, PITG_11929.
3-Methyl-2-oxobutanoic acid => 2-Methylpropanoyl-CoA. 3-Methyl-2-oxobutanoic acid + CoA + NAD+ <=> 2-Methylpropanoyl-CoA + CO2 + NADH + H+ (R01210, EC 1.2.1.25). Catalysed by 2-oxoisovalerate dehydrogenase E1 component subunit alpha: PITG_11161; 2-oxoisovalerate dehydrogenase E1 component subunit beta: PITG_00451; dihydrolipoyl dehydrogenase: PITG_15359, PITG_18935; 2-oxoisovalerate dehydrogenase E2 component (dihydrolipoyl transacylase): PITG_00453.
2-Oxobutanoate <=> (S)-2-Aminobutanoate. (S)-2-Aminobutanoate + 2-Oxoglutarate <=> 2-Oxobutanoate + L-Glutamate (R10991, EC 2.6.1.42). Catalysed by branched-chain amino acid aminotransferase: PITG_15449.
(S)-3-Methyl-2-oxopentanoic acid => (S)-2-Methylbutanoyl-CoA. (S)-3-Methyl-2-oxopentanoic acid + CoA + NAD+ <=> (S)-2-Methylbutanoyl-CoA + CO2 + NADH + H+ (R03171, EC 1.2.1.25). Catalysed by 2-oxoisovalerate dehydrogenase E1 component subunit alpha: PITG_11161; 2-oxoisovalerate dehydrogenase E1 component subunit beta: PITG_00451; dihydrolipoyl dehydrogenase: PITG_15359, PITG_18935; 2-oxoisovalerate dehydrogenase E2 component (dihydrolipoyl transacylase): PITG_00453.
Oxaloacetate <=> L-Aspartate. L-Aspartate + 2-Oxoglutarate <=> Oxaloacetate + L-Glutamate (R00355, EC 2.6.1.1). Catalysed by aspartate aminotransferase, mitochondrial: PITG_02256.
4-Methyl-2-oxopentanoate <=> L-Leucine. L-Leucine + 2-Oxoglutarate <=> 4-Methyl-2-oxopentanoate + L-Glutamate (R01090, EC 2.6.1.42). Catalysed by branched-chain amino acid aminotransferase: PITG_15449.
4-Methyl-2-oxopentanoate => 3-Methylbutanoyl-CoA. 4-Methyl-2-oxopentanoate + CoA + NAD+ <=> 3-Methylbutanoyl-CoA + CO2 + NADH + H+ (R01651, EC 1.2.1.25). Catalysed by 2-oxoisovalerate dehydrogenase E1 component subunit alpha: PITG_11161; 2-oxoisovalerate dehydrogenase E1 component subunit beta: PITG_00451; dihydrolipoyl dehydrogenase: PITG_15359, PITG_18935; 2-oxoisovalerate dehydrogenase E2 component (dihydrolipoyl transacylase): PITG_00453.
L-Alanine <=> Pyruvate. L-Alanine + Glyoxylate <=> Pyruvate + Glycine (R00369, EC 2.6.1.44). Catalysed by alanine-glyoxylate transaminase / serine-glyoxylate transaminase / serine-pyruvate transaminase: PITG_11474.
Links 2-Oxo-5-methylthiopentanoic acid and Homomethionine. 2-Oxo-5-methylthiopentanoic acid + L-Amino acid <=> Homomethionine + 2-Oxo acid (R08622, EC 2.6.1.-). Catalysed by branched-chain amino acid aminotransferase: PITG_15449.
Links 2-Oxo-6-methylthiohexanoic acid and Dihomomethionine. 2-Oxo-6-methylthiohexanoic acid + L-Amino acid <=> Dihomomethionine + 2-Oxo acid (R08626, EC 2.6.1.-). Catalysed by branched-chain amino acid aminotransferase: PITG_15449.

Modules complete in this genome:
Ornithine biosynthesis, glutamate => ornithine (M00028)
Citrate cycle, first carbon oxidation, oxaloacetate => 2-oxoglutarate (M00010)
Citrate cycle, second carbon oxidation, 2-oxoglutarate => oxaloacetate (M00011)
Pyruvate oxidation, pyruvate => acetyl-CoA (M00307)
